Nucleotide metabolism - Salmonella enterica subsp. enterica serovar Typhimurium 138736
KEGG pathway seni01232
Organism: Salmonella enterica subsp. enterica serovar Typhimurium 138736 (Prokaryotes > Bacteria > Enterobacteria > Salmonella)
The steps and any description are KEGG's general ones. This genome's genes are matched to them by orthology.
Class: Pathway map

[Deoxyribonucleotide biosynthesis, ADP/GDP/CDP/UDP => dATP/dGTP/dCTP/dUTP (module M00053, complete in this genome)]
Step 1: ADP => dADP. dADP + Thioredoxin disulfide + H2O <=> Thioredoxin + ADP (R02017, EC 1.17.4.1). Catalysed by ribonucleoside-diphosphate reductase alpha chain: CY43_12210, CY43_14675; ribonucleoside-diphosphate reductase beta chain: CY43_12215, CY43_14680.
Step 2: dADP <=> dATP. ATP + dADP <=> ADP + dATP (R01137, EC 2.7.4.6). Catalysed by nucleoside-diphosphate kinase: CY43_13485.
Step 3: New starting compound: GDP => dGDP. dGDP + Thioredoxin disulfide + H2O <=> GDP + Thioredoxin (R02019, EC 1.17.4.1). Catalysed by ribonucleoside-diphosphate reductase alpha chain: CY43_12210, CY43_14675; ribonucleoside-diphosphate reductase beta chain: CY43_12215, CY43_14680.
Step 4: dGDP <=> dGTP. ATP + dGDP <=> ADP + dGTP (R01857, EC 2.7.4.6). Catalysed by nucleoside-diphosphate kinase: CY43_13485.
Step 5: New starting compound: CDP => dCDP. dCDP + Thioredoxin disulfide + H2O <=> Thioredoxin + CDP (R02024, EC 1.17.4.1). Catalysed by ribonucleoside-diphosphate reductase alpha chain: CY43_12210, CY43_14675; ribonucleoside-diphosphate reductase beta chain: CY43_12215, CY43_14680.
Step 6: dCDP <=> dCTP. ATP + dCDP <=> ADP + dCTP (R02326, EC 2.7.4.6). Catalysed by nucleoside-diphosphate kinase: CY43_13485.
Step 7: New starting compound: UDP <=> dUDP. dUDP + Thioredoxin disulfide + H2O <=> Thioredoxin + UDP (R02018, EC 1.17.4.1). Catalysed by ribonucleoside-diphosphate reductase alpha chain: CY43_12210, CY43_14675; ribonucleoside-diphosphate reductase beta chain: CY43_12215, CY43_14680.
Step 8: dUDP <=> dUTP. ATP + dUDP <=> ADP + dUTP (R02331, EC 2.7.4.6). Catalysed by nucleoside-diphosphate kinase: CY43_13485.

[Pyrimidine deoxyribonucleotide biosynthesis, UDP => dTTP (module M00938, complete in this genome)]
Step 1: UDP <=> dUDP. Reaction R02018 (CY43_12210, CY43_14675, CY43_12215, CY43_14680), as in step 7 of module M00053.
Step 2: dUDP <=> dUTP. Reaction R02331 (CY43_13485), as in step 8 of module M00053.
Step 3: dUTP => dUMP. dUTP + H2O <=> dUMP + Diphosphate (R02100, EC 3.6.1.23). Catalysed by dUTP diphosphatase: CY43_19360.
Step 4: dUMP => dTMP. dUMP + 5,10-Methylenetetrahydrofolate <=> Dihydrofolate + dTMP (R02101, EC 2.1.1.45). Catalysed by thymidylate synthase: CY43_15650.
Step 5: dTMP => dTDP. ATP + dTMP <=> ADP + dTDP (R02094, EC 2.7.4.9). Catalysed by dTMP kinase: CY43_06115.
Step 6: dTDP <=> dTTP. ATP + dTDP <=> ADP + dTTP (R02093, EC 2.7.4.6). Catalysed by nucleoside-diphosphate kinase: CY43_13485.

[Guanine ribonucleotide biosynthesis, IMP => GDP,GTP (module M00050, complete in this genome)]
Step 1: IMP => Xanthosine 5'-phosphate. IMP + NAD+ + H2O <=> Xanthosine 5'-phosphate + NADH + H+ (R01130, EC 1.1.1.205). Catalysed by IMP dehydrogenase: CY43_13405.
Step 2: Xanthosine 5'-phosphate => GMP. ATP + Xanthosine 5'-phosphate + Ammonia <=> AMP + Diphosphate + GMP (R01230, EC 6.3.5.2). Catalysed by GMP synthase (glutamine-hydrolysing): CY43_13040, guaA (CY43_13400). Alternatively: ATP + Xanthosine 5'-phosphate + L-Glutamine + H2O <=> AMP + Diphosphate + GMP + L-Glutamate (R01231, EC 6.3.5.2). Catalysed by GMP synthase (glutamine-hydrolysing): CY43_13040, guaA.
Step 3: GMP <=> GDP. ATP + GMP <=> ADP + GDP (R00332, EC 2.7.4.8). Catalysed by guanylate kinase: gmk (CY43_19405).
Step 4: GDP <=> GTP. ATP + GDP <=> ADP + GTP (R00330, EC 2.7.4.6). Catalysed by nucleoside-diphosphate kinase: CY43_13485.

[Pyrimidine ribonucleotide biosynthesis, UMP => UDP/UTP,CDP/CTP (module M00052, complete in this genome)]
Step 1: UMP <=> UDP. ATP + UMP <=> ADP + UDP (R00158, EC 2.7.4.22). Catalysed by uridylate kinase: CY43_01095.
Step 2: UDP <=> UTP. ATP + UDP <=> ADP + UTP (R00156, EC 2.7.4.6). Catalysed by nucleoside-diphosphate kinase: CY43_13485.
Step 3: UTP => CTP. ATP + UTP + Ammonia <=> ADP + Orthophosphate + CTP (R00571, EC 6.3.4.2). Catalysed by CTP synthase: pyrG (CY43_15405). Alternatively: ATP + UTP + L-Glutamine + H2O <=> ADP + Orthophosphate + CTP + L-Glutamate (R00573, EC 6.3.4.2). Catalysed by CTP synthase: pyrG.
Step 4: CTP <=> CDP. ATP + CDP <=> ADP + CTP (R00570, EC 2.7.4.6). Catalysed by nucleoside-diphosphate kinase: CY43_13485.

[Adenine ribonucleotide biosynthesis, IMP => ADP,ATP (module M00049, complete in this genome)]
Step 1: IMP => N6-(1,2-Dicarboxyethyl)-AMP. GTP + IMP + L-Aspartate <=> GDP + Orthophosphate + N6-(1,2-Dicarboxyethyl)-AMP (R01135, EC 6.3.4.4). Catalysed by adenylosuccinate synthase: CY43_22765.
Step 2: N6-(1,2-Dicarboxyethyl)-AMP => AMP. N6-(1,2-Dicarboxyethyl)-AMP <=> Fumarate + AMP (R01083, EC 4.3.2.2). Catalysed by adenylosuccinate lyase: CY43_06285.
Step 3: AMP <=> ADP. ATP + AMP <=> 2 ADP (R00127, EC 2.7.4.3). Catalysed by adenylate kinase: adk (CY43_02775).
Step 4: ADP <=> ATP. ATP + NDP <=> ADP + Nucleoside triphosphate (R00331, EC 2.7.4.6). Catalysed by nucleoside-diphosphate kinase: CY43_13485.

[Adenine ribonucleotide degradation, AMP => Urate (module M00958, partly present)]
Step 1: AMP => IMP. Reaction R00181. No gene is listed for this step.
Step 2: IMP => Inosine. IMP + H2O <=> Inosine + Orthophosphate (R01126, EC 3.1.3.5, 3.1.3.-). Catalysed by 5'-nucleotidase: CY43_03695; 5'/3'-nucleotidase: surE (CY43_15275); GMP/IMP 5'-nucleotidase: CY43_18175.
Step 3: From the substrate of step 1: AMP => Adenosine. AMP + H2O <=> Adenosine + Orthophosphate (R00183, EC 3.1.3.5). Catalysed by 5'-nucleotidase: CY43_03695; 5'/3'-nucleotidase: surE.
Step 4: Adenosine => Inosine. Adenosine + H2O <=> Inosine + Ammonia (R01560, EC 3.5.4.4). Catalysed by adenosine deaminase: CY43_07450; purine-nucleoside/S-methyl-5'-thioadenosine phosphorylase / adenosine deaminase: CY43_14170.
Step 5: Inosine <=> Hypoxanthine. Inosine + Orthophosphate <=> Hypoxanthine + alpha-D-Ribose 1-phosphate (R01863, EC 2.4.2.1). Catalysed by purine-nucleoside phosphorylase: CY43_12960; purine-nucleoside phosphorylase: deoD (CY43_23780); purine-nucleoside/S-methyl-5'-thioadenosine phosphorylase / adenosine deaminase: CY43_14170; purine/pyrimidine-nucleoside phosphorylase: CY43_02280.
Step 6: Hypoxanthine => Xanthine. Reaction R01768 or R01769. No gene is listed for this step.
Step 7: Xanthine => Urate. Reaction R02103 or R02107. No gene is listed for this step.

[Guanine ribonucleotide degradation, GMP => Urate (module M00959, partly present)]
Step 1: GMP => Guanosine. GMP + H2O <=> Guanosine + Orthophosphate (R01227, EC 3.1.3.5, 3.1.3.-). Catalysed by 5'-nucleotidase: CY43_03695; 5'/3'-nucleotidase: surE; GMP/IMP 5'-nucleotidase: CY43_18175.
Step 2: Guanosine <=> Guanine. Guanosine + Orthophosphate <=> Guanine + alpha-D-Ribose 1-phosphate (R02147, EC 2.4.2.1). Catalysed by purine-nucleoside phosphorylase: CY43_12960; purine-nucleoside phosphorylase: deoD; purine-nucleoside/S-methyl-5'-thioadenosine phosphorylase / adenosine deaminase: CY43_14170; purine/pyrimidine-nucleoside phosphorylase: CY43_02280.
Step 3: Guanine => Xanthine. Reaction R01676. No gene is listed for this step.
Step 4: Xanthine => Urate. Reaction R02103 or R02107. No gene is listed for this step.

[Further reactions]
AMP => Adenine. AMP + H2O <=> Adenine + D-Ribose 5-phosphate (R00182, EC 3.2.2.4). Catalysed by AMP nucleosidase: CY43_10860; pyrimidine/purine-5'-nucleotide nucleosidase: CY43_15490.
Adenine <=> AMP. AMP + Diphosphate <=> Adenine + 5-Phospho-alpha-D-ribose 1-diphosphate (R00190, EC 2.4.2.7). Catalysed by adenine phosphoribosyltransferase: CY43_02750.
Hypoxanthine => IMP. IMP + Diphosphate <=> Hypoxanthine + 5-Phospho-alpha-D-ribose 1-diphosphate (R01132, EC 2.4.2.8). Catalysed by hypoxanthine phosphoribosyltransferase: CY43_00855.
GMP => IMP. IMP + Ammonia + NADP+ <=> GMP + NADPH + H+ (R01134, EC 1.7.1.7). Catalysed by GMP reductase: CY43_00705.
dGTP => Deoxyguanosine. dGTP + H2O <=> Deoxyguanosine + Triphosphate (R01856, EC 3.1.5.1). Catalysed by dGTPase: CY43_01045.
dGMP => Deoxyguanosine. dGMP + H2O <=> Deoxyguanosine + Orthophosphate (R01968, EC 3.1.3.5, 3.1.3.89). Catalysed by 5'-nucleotidase: CY43_03695; 5'/3'-nucleotidase: surE; 5'-nucleotidase: CY43_10765; 5'-deoxynucleotidase: CY43_12485.
Deoxyguanosine <=> Guanine. Deoxyguanosine + Orthophosphate <=> Guanine + 2-Deoxy-D-ribose 1-phosphate (R01969, EC 2.4.2.1). Catalysed by purine-nucleoside phosphorylase: CY43_12960; purine-nucleoside phosphorylase: deoD.
Guanine => GMP. GMP + Diphosphate <=> Guanine + 5-Phospho-alpha-D-ribose 1-diphosphate (R01229, EC 2.4.2.22, 2.4.2.8). Catalysed by hypoxanthine phosphoribosyltransferase: CY43_00855; xanthine phosphoribosyltransferase: CY43_01605.
dGMP <=> dGDP. ATP + dGMP <=> ADP + dGDP (R02090, EC 2.7.4.8). Catalysed by guanylate kinase: gmk.
CMP => Cytosine. CMP + H2O <=> Cytosine + D-Ribose 5-phosphate (R00510, EC 3.2.2.10). Catalysed by pyrimidine/purine-5'-nucleotide nucleosidase: CY43_15490.
Cytosine => Uracil. Cytosine + H2O <=> Uracil + Ammonia (R00974, EC 3.5.4.1). Catalysed by cytosine/creatinine deaminase: CY43_17365.
Uracil => UMP. UMP + Diphosphate <=> Uracil + 5-Phospho-alpha-D-ribose 1-diphosphate (R00966, EC 2.4.2.9). Catalysed by uracil phosphoribosyltransferase: upp (CY43_13350).
UMP => Uridine. UMP + H2O <=> Uridine + Orthophosphate (R00963, EC 3.1.3.5, 3.1.3.-). Catalysed by 5'-nucleotidase: CY43_03695; 5'/3'-nucleotidase: surE; pyrimidine 5'-nucleotidase: CY43_23725.
Uridine => UMP. ATP + Uridine <=> ADP + UMP (R00964, EC 2.7.1.48). Catalysed by uridine kinase: CY43_11440.
UMP => Uracil. UMP + H2O <=> Uracil + D-Ribose 5-phosphate (R12955, EC 3.2.2.10). Catalysed by pyrimidine/purine-5'-nucleotide nucleosidase: CY43_15490.
Uridine => UMP. GTP + Uridine <=> GDP + UMP (R00968, EC 2.7.1.48). Catalysed by uridine kinase: CY43_11440.
Uridine => Uracil. Uridine + H2O <=> Uracil + D-Ribose (R01080, EC 3.2.2.3, 3.2.2.8). Catalysed by pyrimidine-specific ribonucleoside hydrolase: rihA (CY43_03595); non-specific riboncleoside hydrolase: CY43_00250.
Uridine <=> Uracil. Uridine + Orthophosphate <=> Uracil + alpha-D-Ribose 1-phosphate (R01876, EC 2.4.2.2, 2.4.2.3). Catalysed by uridine phosphorylase: CY43_20765; purine/pyrimidine-nucleoside phosphorylase: CY43_02280.
CMP => Cytidine. CMP + H2O <=> Cytidine + Orthophosphate (R00511, EC 3.1.3.5, 3.1.3.-). Catalysed by 5'-nucleotidase: CY43_03695; 5'/3'-nucleotidase: surE; pyrimidine 5'-nucleotidase: CY43_23725.
Cytidine => CMP. ATP + Cytidine <=> ADP + CMP (R00513, EC 2.7.1.48). Catalysed by uridine kinase: CY43_11440.
CMP <=> CDP. ATP + CMP <=> ADP + CDP (R00512, EC 2.7.4.25). Catalysed by CMP/dCMP kinase: cmk (CY43_05010).
Cytidine => CMP. GTP + Cytidine <=> GDP + CMP (R00517, EC 2.7.1.48). Catalysed by uridine kinase: CY43_11440.
Cytidine => Uridine. Cytidine + H2O <=> Uridine + Ammonia (R01878, EC 3.5.4.5). Catalysed by cytidine deaminase: CY43_11740.
Cytidine => Cytosine. Cytidine + H2O <=> Cytosine + D-Ribose (R02137, EC 3.2.2.8). Catalysed by pyrimidine-specific ribonucleoside hydrolase: rihA; non-specific riboncleoside hydrolase: CY43_00250.
Cytidine <=> Cytosine. Cytidine + Orthophosphate <=> Cytosine + alpha-D-Ribose 1-phosphate (R02296, EC 2.4.2.2). Catalysed by purine/pyrimidine-nucleoside phosphorylase: CY43_02280.
dCTP => dCMP. dCTP + H2O <=> dCMP + Diphosphate (R01668, EC 3.6.1.65). Catalysed by (d)CTP diphosphatase: CY43_06625.
dUMP => dUDP. ATP + dUMP <=> ADP + dUDP (R02098, EC 2.7.4.9). Catalysed by dTMP kinase: CY43_06115.
dUMP => Deoxyuridine. dUMP + H2O <=> Deoxyuridine + Orthophosphate (R02102, EC 3.1.3.5, 3.1.3.89, 3.1.3.-). Catalysed by 5'-nucleotidase: CY43_03695; 5'/3'-nucleotidase: surE; 5'-nucleotidase: CY43_10765; 5'-deoxynucleotidase: CY43_12485; pyrimidine 5'-nucleotidase: CY43_23725.
Deoxyuridine => dUMP. ATP + Deoxyuridine <=> ADP + dUMP (R02099, EC 2.7.1.21). Catalysed by thymidine kinase: CY43_08940.
dCMP => Deoxycytidine. dCMP + H2O <=> Deoxycytidine + Orthophosphate (R01664, EC 3.1.3.5, 3.1.3.89, 3.1.3.-). Catalysed by 5'-nucleotidase: CY43_03695; 5'/3'-nucleotidase: surE; 5'-nucleotidase: CY43_10765; 5'-deoxynucleotidase: CY43_12485; pyrimidine 5'-nucleotidase: CY43_23725.
dCMP <=> dCDP. ATP + dCMP <=> ADP + dCDP (R01665, EC 2.7.4.25). Catalysed by CMP/dCMP kinase: cmk.
Deoxycytidine => Deoxyuridine. Deoxycytidine + H2O <=> Deoxyuridine + Ammonia (R02485, EC 3.5.4.5). Catalysed by cytidine deaminase: CY43_11740.
dCTP => dUTP. dCTP + H2O <=> dUTP + Ammonia (R02325, EC 3.5.4.13). Catalysed by dCTP deaminase: CY43_11435.
dTMP => Thymidine. dTMP + H2O <=> Thymidine + Orthophosphate (R01569, EC 3.1.3.5, 3.1.3.89, 3.1.3.-). Catalysed by 5'-nucleotidase: CY43_03695; 5'/3'-nucleotidase: surE; 5'-nucleotidase: CY43_10765; 5'-deoxynucleotidase: CY43_12485; pyrimidine 5'-nucleotidase: CY43_23725.
Thymidine => dTMP. ATP + Thymidine <=> ADP + dTMP (R01567, EC 2.7.1.21). Catalysed by thymidine kinase: CY43_08940.
dTMP => Thymine. dTMP + H2O <=> Thymine + 2-Deoxy-D-ribose 1-phosphate (R12956, EC 3.2.2.10). Catalysed by pyrimidine/purine-5'-nucleotide nucleosidase: CY43_15490.
Thymidine <=> Thymine. Thymidine + Orthophosphate <=> Thymine + 2-Deoxy-D-ribose 1-phosphate (R01570, EC 2.4.2.2, 2.4.2.4). Catalysed by thymidine phosphorylase: CY43_23770; purine/pyrimidine-nucleoside phosphorylase: CY43_02280.
dTTP => dTMP. dTTP + H2O <=> dTMP + Diphosphate (R11323, EC 3.6.1.9, 3.6.1.-). Catalysed by nucleoside triphosphate diphosphatase: mazG (CY43_15410); nucleoside triphosphate pyrophosphatase: CY43_17555.
Inosine <=> IMP. ATP + Inosine <=> ADP + IMP (R01131, EC 2.7.1.73). Catalysed by inosine kinase: CY43_02790.
Adenosine <=> Adenine. Adenosine + Orthophosphate <=> Adenine + alpha-D-Ribose 1-phosphate (R01561, EC 2.4.2.1). Catalysed by purine-nucleoside phosphorylase: CY43_12960; purine-nucleoside phosphorylase: deoD; purine-nucleoside/S-methyl-5'-thioadenosine phosphorylase / adenosine deaminase: CY43_14170; purine/pyrimidine-nucleoside phosphorylase: CY43_02280.
Xanthine => Xanthosine 5'-phosphate. Xanthosine 5'-phosphate + Diphosphate <=> Xanthine + 5-Phospho-alpha-D-ribose 1-diphosphate (R02142, EC 2.4.2.22, 2.4.2.8). Catalysed by hypoxanthine phosphoribosyltransferase: CY43_00855; xanthine phosphoribosyltransferase: CY43_01605.
Xanthosine 5'-phosphate => Xanthosine. Xanthosine 5'-phosphate + H2O <=> Xanthosine + Orthophosphate (R02719, EC 3.1.3.5). Catalysed by 5'-nucleotidase: CY43_03695; 5'/3'-nucleotidase: surE.
Xanthosine <=> Xanthine. Xanthosine + Orthophosphate <=> Xanthine + alpha-D-Ribose 1-phosphate (R02297, EC 2.4.2.1). Catalysed by purine-nucleoside phosphorylase: CY43_12960; purine-nucleoside phosphorylase: deoD; purine/pyrimidine-nucleoside phosphorylase: CY43_02280.
ATP => AMP. ATP + H2O <=> AMP + Diphosphate (R00087, EC 3.6.1.9). Catalysed by nucleoside triphosphate diphosphatase: mazG.
ATP => dATP. ATP + Formate <=> dATP + CO2 + H2O (R11634, EC 1.1.98.6). Catalysed by ribonucleoside-triphosphate reductase (formate): CY43_23190.
GTP => GMP. GTP + H2O <=> GMP + Diphosphate (R00426, EC 3.6.1.9). Catalysed by nucleoside triphosphate diphosphatase: mazG.
GTP => dGTP. GTP + Formate <=> dGTP + CO2 + H2O (R11633, EC 1.1.98.6). Catalysed by ribonucleoside-triphosphate reductase (formate): CY43_23190.
UTP => UMP. UTP + H2O <=> UMP + Diphosphate (R00662, EC 3.6.1.9, 3.6.1.-). Catalysed by nucleoside triphosphate diphosphatase: mazG; nucleoside triphosphate pyrophosphatase: CY43_17555; UTP pyrophosphatase: CY43_16790.
UTP => dUTP. UTP + Formate <=> dUTP + CO2 + H2O (R11635, EC 1.1.98.6). Catalysed by ribonucleoside-triphosphate reductase (formate): CY43_23190.
CTP => CMP. CTP + H2O <=> CMP + Diphosphate (R00515, EC 3.6.1.65, 3.6.1.9, 3.6.1.-). Catalysed by nucleoside triphosphate diphosphatase: mazG; nucleoside triphosphate pyrophosphatase: CY43_17555; (d)CTP diphosphatase: CY43_06625.
CTP => dCTP. CTP + Formate <=> dCTP + CO2 + H2O (R11636, EC 1.1.98.6). Catalysed by ribonucleoside-triphosphate reductase (formate): CY43_23190.
Guanosine <=> GMP. ATP + Guanosine <=> ADP + GMP (R01228, EC 2.7.1.73). Catalysed by inosine kinase: CY43_02790.
XTP => Xanthosine 5'-phosphate. XTP + H2O <=> Xanthosine 5'-phosphate + Diphosphate (R02720, EC 3.6.1.66). Catalysed by XTP/dITP diphosphohydrolase: CY43_16175.
dIDP <=> dITP. ATP + dIDP <=> ADP + dITP (R03530, EC 2.7.4.6). Catalysed by nucleoside-diphosphate kinase: CY43_13485.
dITP => 2'-Deoxyinosine 5'-phosphate. dITP + H2O <=> 2'-Deoxyinosine 5'-phosphate + Diphosphate (R03531, EC 3.6.1.66). Catalysed by XTP/dITP diphosphohydrolase: CY43_16175.
2'-Deoxyinosine 5'-phosphate => Deoxyinosine. 2'-Deoxyinosine 5'-phosphate + H2O <=> Deoxyinosine + Orthophosphate (R12958, EC 3.1.3.5, 3.1.3.89). Catalysed by 5'-nucleotidase: CY43_03695; 5'/3'-nucleotidase: surE; 5'-nucleotidase: CY43_10765; 5'-deoxynucleotidase: CY43_12485.
Deoxyinosine <=> Hypoxanthine. Deoxyinosine + Orthophosphate <=> Hypoxanthine + 2-Deoxy-D-ribose 1-phosphate (R02748, EC 2.4.2.1). Catalysed by purine-nucleoside phosphorylase: CY43_12960; purine-nucleoside phosphorylase: deoD.
XTP => XDP. XTP + H2O <=> XDP + Orthophosphate (R12589, EC 3.6.1.73). Catalysed by inosine/xanthosine triphosphatase: yjjX (CY43_23850).
ITP => IDP. ITP + H2O <=> IDP + Orthophosphate (R00719, EC 3.6.1.73). Catalysed by inosine/xanthosine triphosphatase: yjjX.
IDP <=> ITP. ATP + IDP <=> ADP + ITP (R00722, EC 2.7.4.6). Catalysed by nucleoside-diphosphate kinase: CY43_13485.
dAMP <=> dADP. ATP + dAMP <=> ADP + dADP (R01547, EC 2.7.4.3). Catalysed by adenylate kinase: adk.
dAMP => Deoxyadenosine. dAMP + H2O <=> Deoxyadenosine + Orthophosphate (R02088, EC 3.1.3.5, 3.1.3.89). Catalysed by 5'-nucleotidase: CY43_03695; 5'/3'-nucleotidase: surE; 5'-nucleotidase: CY43_10765; 5'-deoxynucleotidase: CY43_12485.
Deoxyadenosine => Deoxyinosine. Deoxyadenosine + H2O <=> Deoxyinosine + Ammonia (R02556, EC 3.5.4.4). Catalysed by adenosine deaminase: CY43_07450.
Deoxyadenosine <=> Adenine. Deoxyadenosine + Orthophosphate <=> Adenine + 2-Deoxy-D-ribose 1-phosphate (R02557, EC 2.4.2.1). Catalysed by purine-nucleoside phosphorylase: CY43_12960; purine-nucleoside phosphorylase: deoD.

[Modules complete in this genome]
Adenine ribonucleotide biosynthesis, IMP => ADP,ATP (M00049)
Guanine ribonucleotide biosynthesis, IMP => GDP,GTP (M00050)
Pyrimidine ribonucleotide biosynthesis, UMP => UDP/UTP,CDP/CTP (M00052)
Deoxyribonucleotide biosynthesis, ADP/GDP/CDP/UDP => dATP/dGTP/dCTP/dUTP (M00053)
Pyrimidine deoxyribonucleotide biosynthesis, UDP => dTTP (M00938)
